One subsystem of filtered-Reactions.tbl (DriesClose/Validation-PaRMMoSaHN), a genome-scale metabolic model of an organism or community that the file does not name: 6 reactions and 4 genes.

reaction | equation | compartment | EC | gene rule | PMID
N6-(1,2-dicarboxyethyl)AMP AMP-lyase (fumarate-forming) | Adenylosuccinate <=> AMP + Fumarate | cytosol | 4.3.2.2 | - | -
1-(5'-Phosphoribosyl)-5-amino-4-(N-succinocarboxamide)-imidazole AMP-lyase | SAICAR <=> H+ + Fumarate + AICAR | cytosol | 4.3.2.2 | - | -
10-Formyltetrahydrofolate:5'-phosphoribosyl-5-amino-4-imidazolecarboxamide formyltransferase | 10-Formyltetrahydrofolate + AICAR <=> Tetrahydrofolate + FAICAR | cytosol | 2.1.2.3 | EGBHEG_18820 | -
IMP 1,2-hydrolase (decyclizing) | H2O + IMP <=> FAICAR | cytosol | 3.5.4.10 | EGBHEG_18820 | -
NCAIR synthetase and NCAIR mutase | ATP + H2CO3 + AIR => Phosphate + H+ + ADP + 5'-Phosphoribosyl-4-carboxy-5-aminoimidazole | cytosol | - | EGBHEG_08635 or EGBHEG_25740 | -
1-(5-Phosphoribosyl)-5-amino-4-carboxyimidazole:L-aspartate ligase (ADP-forming) | ATP + L-Aspartate + 5'-Phosphoribosyl-4-carboxy-5-aminoimidazole => Phosphate + H+ + ADP + SAICAR | cytosol | 6.3.2.6 | EGBHEG_18800 | -

Genes: EGBHEG_18820, EGBHEG_18800, EGBHEG_08635, EGBHEG_25740

Subsystem: IMPSYN-HIGH-HCO3